Peptidoglycan Metabolism in an organism or community that the file does not name
Subsystem of iCTH665 (maranasgroup/iCTH669), a genome-scale metabolic model of an organism or community that the file does not name. It holds 4 reactions and 6 genes.
The model file names no subsystems; reactions are grouped by the subsystem or pathway that their identifiers have in BiGG, VMH, KEGG or MetaCyc, so a group may be only a fragment of its pathway.

1. UDP-N-acetylglucosamine-N-acetylmuramyl-(pentapeptide)pyrophosphoryl-undecaprenol N-acetylglucosamine transferase, EC 2.4.1.227
   MurAcoyl L Ala D gamma Glu L Lys D Ala D Ala diphospho undecaprenol c + UDP N acetylglucosamine c → Undecaprenyl diphospho N acetylmuramoyl N acetylglucosamine L alanyl gamma D glutamyl L lysyl D alanyl D alanine c + UDP_c + H plus c  (cytosol)
   Genes: GenBank_UDP__N__acetylglucosamine____N__acetylmuramyl__pentapeptide_pyrophosphoryl__undecaprenol_N__acetylglucosamine_transferase_Clo1313_1244

2. Glutamine synthetase (uaaGgla), EC 6.3.5.-, 6.3.1.2
   ATP_c + NH3_c + Undecaprenyl diphospho N acetylmuramoyl N acetylglucosamine L alanyl gamma D glutamyl L lysyl D alanyl D alanine c → ADP_c + H plus c + Phosphate_c + Undecaprenyl diphospho N acetylmuramoyl N acetylglucosamine L alanyl D isoglutaminyl L lysyl D alanyl D alanine c  (cytosol)
   Genes: GenBank_glutamine_synthetase_catalytic_region_Clo1313_1357 or GenBank_glutamine_synthetase,_type_I_Clo1313_2031 or GenBank_glutamine_synthetase_catalytic_region_Clo1313_2038 or GenBank_glutamine_synthetase_catalytic_region_Clo1313_2303

3. UDP-N-acetylmuramoyl-L-alanyl-D-glutamyl-L-lysine synthetase (gamma-glutamate), EC 6.3.2.7
   ATP_c + L Lysine c + UDP N acetylmuramoyl L alanyl D glutamate c → ADP_c + H plus c + Phosphate_c + UDP N acetylmuramoyl L alanyl gamma D glutamyl L lysine c  (cytosol)

4. UDP-N-acetylmuramoyl-L-alanyl-D-glutamyl-L-lysyl-D-alanyl-D-alanine synthetase (gamma-glutamate), EC 6.3.2.10
   ATP_c + Ala Ala c + UDP N acetylmuramoyl L alanyl gamma D glutamyl L lysine c → ADP_c + H plus c + Phosphate_c + UDPMurAcoyl L Ala D gamma Glu L Lys D Ala D Ala c  (cytosol)
   Genes: GenBank_UDP__N__acetylmuramoylalanyl__D__glutamyl__2,6__diaminopimelate/D__alanyl__D__alanyl_ligase_Clo1313_1241